iAL1006 (Fxe/biomodels): Reactions with no subsystem (part 4 of 5)
Organism: an organism or community that the file does not name
1163 reactions and 913 genes.

683. ATP:pyridoxal 5'-phosphotransferase
   ATP + pyridoxal → ADP + pyridoxal 5'-phosphate  (cytosol)
   Genes: Pc22g25550

684. pyridoxine:oxygen oxidoreductase (deaminating)
   H2O2 + pyridoxal ⇌ O2 + pyridoxine  (cytosol)
   Genes: Pc21g10250 or Pc20g03080

685. ATP:pyridoxine 5'-phosphotransferase
   ATP + pyridoxine → ADP + pyridoxine 5'-phosphate  (cytosol)
   Genes: Pc22g25550

686. pyridoxine 5-phosphate:oxygen oxidoreductase
   O2 + pyridoxine 5'-phosphate → H2O2 + pyridoxal 5'-phosphate  (cytosol)
   Genes: Pc21g10250 or Pc20g03080

687. pyridoxamine:oxygen oxidoreductase (deaminating)
   H2O2 + NH3 + pyridoxal ⇌ H2O + O2 + pyridoxamine  (cytosol)
   Genes: Pc21g10250 or Pc20g03080

688. ATP:pyridoxal 5'-phosphotransferase
   ATP + pyridoxamine → ADP + pyridoxamine 5'-phosphate  (cytosol)
   Genes: Pc22g25550

689. pyridoxamine-5'-phosphate:oxygen oxidoreductase (deaminating)
   H2O + O2 + pyridoxamine 5'-phosphate → H2O2 + NH3 + pyridoxal 5'-phosphate  (cytosol)
   Genes: Pc21g10250 or Pc20g03080

690. L-glutamine amidohydrolase
   L-glutamine + H2O → L-glutamate + NH3  (cytosol)
   Genes: Pc18g00850

691. hydrogen-carbonate:L-glutamine amido-ligase (ADP-forming, carbamate-phosphorylating)
   2 ATP + CO2 + L-glutamine + 2 H2O → 2 ADP + carbamoyl phosphate + L-glutamate + phosphate  (cytosol)
   Genes: Pc21g21940

692. 5-phosphoribosylamine:diphosphate phospho-alpha-D-ribosyltransferase (glutamate-amidating)
   L-glutamine + H2O + 5-phospho-alpha-D-ribose 1-diphosphate → L-glutamate + diphosphate + 5-phospho-D-ribosylamine  (cytosol)
   Genes: Pc20g13330

693. glutamine amidotransferase cyclase
   L-glutamine + 5-[(5-phospho-1-deoxy-D-ribulos-1-ylamino)methylideneamino]-1-(5-phospho-D-ribosyl)imidazole-4-carboxamide → 5-amino-1-(5-phospho-D-ribosyl)imidazole-4-carboxamide + D-erythro-1-(imidazol-4-yl)glycerol 3-phosphate + L-glutamate  (cytosol)
   Genes: Pc21g11360

694. D-erythro-1-(Imidazol-4-yl)glycerol 3-phosphate hydro-lyase
   D-erythro-1-(imidazol-4-yl)glycerol 3-phosphate → H2O + 3-(imidazol-4-yl)-2-oxopropyl phosphate  (cytosol)
   Genes: Pc20g11690

695. deamido-NAD+:L-glutamine amido-ligase (AMP-forming)
   ATP + deamido-NAD(+) + L-glutamine + H2O → AMP + L-glutamate + NAD(+) + diphosphate  (cytosol)
   Genes: Pc21g16060

696. palmitoyl-CoA:L-serine C-palmitoyltransferase (decarboxylating)
   palmitoyl-CoA + L-serine → 3-dehydrosphinganine (C18) + CO2 + CoA  (cytosol)
   Genes: Pc13g10800 or Pc22g04090

697. sphinganine:NADP+ 3-oxidoreductase
   3-dehydrosphinganine (C18) + NADPH → sphinganine (C18) + NADP(+)  (cytosol)
   Genes: Pc13g08860

698. sphingosine hydroxylase/ syringomycin response protein 2
   sphinganine (C18) + NADPH + O2 → phytosphingosine (C18) + NADP(+)  (cytosol)
   Genes: Pc21g23490

699. serine C-palmitoyltransferase
   heptadecenoyl-CoA + L-serine → 3-dehydrosphinganine (C19:1) + CO2 + CoA  (cytosol)
   Genes: Pc13g10800 or Pc22g04090

700. sphinganine:NADP+ 3-oxidoreductase
   3-dehydrosphinganine (C19:1) + NADPH → sphinganine (C19:1) + NADP(+)  (cytosol)
   Genes: Pc13g08860

701. CDP-diacylglycerol:L-serine 3-phosphatidyltransferase
   CDP-diacylglycerols + L-serine ⇌ CMP + phosphatidylserine  (cytosol)
   Genes: Pc22g03810

702. phosphatidyl-L-serine carboxy-lyase
   phosphatidylserine → CO2 + phosphatidylethanolamines  (cytosol)
   Genes: Pc16g14710 or Pc13g15440 or Pc21g13070

703. phosphatidylethanolamine 2-acylhydrolase
   H2O + phosphatidylethanolamines → free fatty acids + L-lysophosphatidylethanolamine  (cytosol)
   Genes: Pc20g14260

704. 1-acyl-sn-glycero-3-phosphoethanolamine aldehydohydrolase
   H2O + L-lysophosphatidylethanolamine → free fatty acids + glycerophosphatidylethanolamine  (cytosol)
   Genes: Pc22g23000

705. sn-glycero-3-phosphoethanolamine glycerophosphohydrolase
   glycerophosphatidylethanolamine + H2O → ethanolamine + glycerol monophosphate  (cytosol)
   Genes: Pc22g25010

706. ethanolamine oxidase
   ethanolamine + H2O + O2 → glycolaldehyde + H2O2 + NH3  (cytosol)
   Genes: Pc21g04560

707. S-adenosyl-L-methionine:phosphatidylethanolamine N-methyltransferase
   phosphatidylethanolamines + S-adenosyl-L-methionine → phosphatidyl-N-methylethanolamines + S-adenosyl-L-homocysteine  (cytosol)
   Genes: Pc21g02080

708. S-adenosyl-L-methionine:phosphatidyl-N-methylethanolamine N-methyltransferase
   phosphatidyl-N-methylethanolamines + S-adenosyl-L-methionine → phosphatidyl-N-dimethylethanolamine + S-adenosyl-L-homocysteine  (cytosol)
   Genes: Pc16g02100

709. S-adenosyl-L-methionine:phosphatidyl-N-dimethylethanolamine N-methyltransferase
   phosphatidyl-N-dimethylethanolamine + S-adenosyl-L-methionine → phosphatidylcholines + S-adenosyl-L-homocysteine  (cytosol)
   Genes: Pc16g02100

710. lysophospholipase/phospholipase B
   phosphatidylcholines → 2 free fatty acids + glycerophosphocholine  (cytosol)
   Genes: Pc18g02900

711. sn-glycero-3-phosphocholine glycerophosphohydrolase
   glycerophosphocholine + H2O → choline + glycerol monophosphate  (cytosol)
   Genes: Pc21g06470

712. phospholipase A2/lecithinase a/phosphatidase/phosphatidolipase/phospholipase A
   phosphatidylcholines → free fatty acids + lysophosphatidylcholine  (cytosol)
   Genes: Pc20g14260

713. lysophospholipase/phospholipase B
   lysophosphatidylcholine → free fatty acids + glycerophosphocholine  (cytosol)
   Genes: Pc18g02900

714. long-chain-fatty-acid-CoA ligase
   ATP + octadecatrienoate + CoA → AMP + octadecatrienoyl-CoA + diphosphate  (cytosol)
   Genes: Pc22g19950 or Pc21g09470 or Pc21g23730

715. long-chain-fatty-acid-CoA ligase
   ATP + hexadecadienoate + CoA → AMP + hexadecadienoyl-CoA + diphosphate  (cytosol)
   Genes: Pc22g19950 or Pc21g09470 or Pc21g23730

716. acyl-ACP-hydrolase
   hexadecenoyl-[acp] + H2O → acyl-carrier protein + hexadecenoate  (cytosol)
   Genes: Pc14g00740 or Pc21g10870

717. long-chain-fatty-acid-CoA ligase
   ATP + hexadecenoate + CoA → AMP + hexadecenoyl-CoA + diphosphate  (cytosol)
   Genes: Pc22g19950 or Pc21g09470 or Pc21g23730

718. long-chain-fatty-acid-CoA ligase
   ATP + valerate + CoA → AMP + pentanoyl-CoA + diphosphate  (cytosol)
   Genes: Pc22g19950 or Pc21g09470 or Pc21g23730

719. carnitine O-acetyltransferase
   pentanoyl-CoA + carnitine ⇌ pentanoylcarnitine + CoA  (cytosol)
   Genes: Pc13g13280

720. 3-oxoacyl-[acyl-carrier-protein] synthase
   pentanoyl-[acp] + malonyl-[acp] → acyl-carrier protein + 3-oxoheptanoyl-[acp] + CO2  (cytosol)
   Genes: Pc14g00750 or Pc21g10840 or Pc22g09030

721. acyl-ACP-hydrolase
   butyryl-[acp] + H2O → acyl-carrier protein + butyrate  (cytosol)
   Genes: Pc14g00740 or Pc21g10870

722. long-chain-fatty-acid-CoA ligase
   ATP + butyrate + CoA → AMP + butyryl-CoA + diphosphate  (cytosol)
   Genes: Pc22g19950 or Pc21g09470 or Pc21g23730

723. carnitine O-acetyltransferase
   butyryl-CoA + carnitine ⇌ butyrylcarnitine + CoA  (cytosol)
   Genes: Pc13g13280

724. long-chain-fatty-acid-CoA ligase
   ATP + nonanoate + CoA → AMP + nonanoyl-CoA + diphosphate  (cytosol)
   Genes: Pc22g19950 or Pc21g09470 or Pc21g23730

725. carnitine O-acetyltransferase
   nonanoyl-CoA + carnitine ⇌ nonanoylcarnitine + CoA  (cytosol)
   Genes: Pc13g13280

726. 3-oxoacyl-[acyl-carrier-protein] synthase
   nonanoyl-[acp] + malonyl-[acp] → acyl-carrier protein + 3-oxoundecanoyl-[acp] + CO2  (cytosol)
   Genes: Pc14g00750 or Pc21g10840 or Pc22g09030

727. long-chain-fatty-acid-CoA ligase
   ATP + undecanoate + CoA → AMP + undecanoyl-CoA + diphosphate  (cytosol)
   Genes: Pc22g19950 or Pc21g09470 or Pc21g23730

728. carnitine O-acetyltransferase
   undecanoyl-CoA + carnitine ⇌ undecanoylcarnitine + CoA  (cytosol)
   Genes: Pc13g13280

729. long-chain-fatty-acid-CoA ligase
   ATP + tridecanoate + CoA → AMP + tridecanoyl-CoA + diphosphate  (cytosol)
   Genes: Pc22g19950 or Pc21g09470 or Pc21g23730

730. carnitine O-acetyltransferase
   tridecanoyl-CoA + carnitine ⇌ tridecanoylcarnitine + CoA  (cytosol)
   Genes: Pc13g13280

731. 3-oxoacyl-[acyl-carrier-protein] synthase
   tridecanoyl-[acp] + malonyl-[acp] → acyl-carrier protein + 3-oxopentadecanoyl-[acp] + CO2  (cytosol)
   Genes: Pc14g00750 or Pc21g10840 or Pc22g09030

732. long-chain-fatty-acid-CoA ligase
   ATP + heptadecenoate + CoA → AMP + heptadecenoyl-CoA + diphosphate  (cytosol)
   Genes: Pc22g19950 or Pc21g09470 or Pc21g23730

733. acyl-ACP-hydrolase
   heptadecanoyl-[acp] + H2O → acyl-carrier protein + heptadecanoate  (cytosol)
   Genes: Pc14g00740 or Pc21g10870

734. long-chain-fatty-acid-CoA ligase
   ATP + heptadecanoate + CoA → AMP + heptadecanoyl-CoA + diphosphate  (cytosol)
   Genes: Pc22g19950 or Pc21g09470 or Pc21g23730

735. carnitine O-acetyltransferase
   heptadecanoyl-CoA + carnitine ⇌ heptadecanoylcarnitine + CoA  (cytosol)
   Genes: Pc13g13280

736. long-chain-fatty-acid-CoA ligase
   ATP + pentadecanoate + CoA → AMP + pentadecanoyl-CoA + diphosphate  (cytosol)
   Genes: Pc22g19950 or Pc21g09470 or Pc21g23730

737. carnitine O-acetyltransferase
   pentadecanoyl-CoA + carnitine ⇌ pentadecanoylcarnitine + CoA  (cytosol)
   Genes: Pc13g13280

738. 3-oxoacyl-[acyl-carrier-protein] synthase
   pentadecanoyl-[acp] + malonyl-[acp] → acyl-carrier protein + 3-oxoheptadecanoyl-[acp] + CO2  (cytosol)
   Genes: Pc14g00750 or Pc21g10840 or Pc22g09030

739. long-chain-fatty-acid-CoA ligase
   ATP + hexanoate + CoA → AMP + hexanoyl-CoA + diphosphate  (cytosol)
   Genes: Pc22g19950 or Pc21g09470 or Pc21g23730

740. carnitine O-acetyltransferase
   hexanoyl-CoA + carnitine ⇌ hexanoylcarnitine + CoA  (cytosol)
   Genes: Pc13g13280

741. 3-oxoacyl-[acyl-carrier-protein] synthase
   hexanoyl-[acp] + malonyl-[acp] → acyl-carrier protein + 3-oxooctanoyl-[acp] + CO2  (cytosol)
   Genes: Pc14g00750 or Pc21g10840 or Pc22g09030

742. long-chain-fatty-acid-CoA ligase
   ATP + octanoate + CoA → AMP + octanoyl-CoA + diphosphate  (cytosol)
   Genes: Pc22g19950 or Pc21g09470 or Pc21g23730

743. carnitine O-acetyltransferase
   octanoyl-CoA + carnitine ⇌ octanoylcarnitine + CoA  (cytosol)
   Genes: Pc13g13280

744. acyl-ACP-hydrolase
   decanoyl-[acp] + H2O → acyl-carrier protein + decanoate  (cytosol)
   Genes: Pc14g00740 or Pc21g10870

745. long-chain-fatty-acid-CoA ligase
   ATP + decanoate + CoA → AMP + decanoyl-CoA + diphosphate  (cytosol)
   Genes: Pc22g19950 or Pc21g09470 or Pc21g23730

746. carnitine O-acetyltransferase
   decanoyl-CoA + carnitine ⇌ decanoylcarnitine + CoA  (cytosol)
   Genes: Pc13g13280

747. long-chain-fatty-acid-CoA ligase
   ATP + laurate + CoA → AMP + lauroyl-CoA + diphosphate  (cytosol)
   Genes: Pc22g19950 or Pc21g09470 or Pc21g23730

748. carnitine O-acetyltransferase
   lauroyl-CoA + carnitine ⇌ lauroylcarnitine + CoA  (cytosol)
   Genes: Pc13g13280

749. long-chain-fatty-acid-CoA ligase
   ATP + palmitate + CoA → AMP + palmitoyl-CoA + diphosphate  (cytosol)
   Genes: Pc22g19950 or Pc21g09470 or Pc21g23730

750. carnitine O-acetyltransferase
   palmitoyl-CoA + carnitine ⇌ palmitoylcarnitine + CoA  (cytosol)
   Genes: Pc13g13280

751. 3-oxoacyl-[acyl-carrier-protein] synthase
   palmitoyl-[acp] + malonyl-[acp] → acyl-carrier protein + 3-oxostearoyl-[acp] + CO2  (cytosol)
   Genes: Pc14g00750 or Pc21g10840 or Pc22g09030

752. stearoyl-CoA 9-desaturase
   palmitoyl-[acp] + NADH + O2 → hexadecenoyl-[acp] + 2 H2O + NAD(+)  (cytosol)
   Genes: Pc20g01400 or Pc13g14370

753. long-chain-fatty-acid-CoA ligase
   ATP + myristate + CoA → AMP + myristoyl-CoA + diphosphate  (cytosol)
   Genes: Pc22g19950 or Pc21g09470 or Pc21g23730

754. carnitine O-acetyltransferase
   myristoyl-CoA + carnitine ⇌ myristoylcarnitine + CoA  (cytosol)
   Genes: Pc13g13280

755. 3-oxoacyl-[acyl-carrier-protein] synthase
   myristoyl-[acp] + malonyl-[acp] → acyl-carrier protein + 3-oxopalmitoyl-[acp] + CO2  (cytosol)
   Genes: Pc14g00750 or Pc21g10840 or Pc22g09030

756. spontaneous conversion
   S-adenosyl-4-methylthio-2-oxobutanoate → 5'-S-methyl-5'-thioadenosine + 2-oxy-but-3-enoate  (cytosol)

757. S-methyl-5'-thioadenosine:phosphate-S-methyl-5-thio-alpha-D-ribosyl-transferase
   5'-S-methyl-5'-thioadenosine + phosphate ⇌ S-methyl-5-thio-D-ribose 1-phosphate + adenine  (cytosol)
   Genes: Pc12g08930

758. S-methyl-5-thio-D-ribulose-1-phosphate hydro-lyase
   S-methyl-5-thio-D-ribose 1-phosphate → H2O + 5-(methylsulfanyl)-2,3-dioxopentyl phosphate  (cytosol)
   Genes: Pc22g02780

759. 5-(methylthio)-2,3-dioxopentyl-phosphate phosphohydrolase (isomerizing)
   H2O + 5-(methylsulfanyl)-2,3-dioxopentyl phosphate → 1,2-dihydroxy-5-(methylthio)pent-1-en-3-one + phosphate  (cytosol)

760. 1,2-dihydroxy-5-(methylthio)pent-1-en-3-one:oxygen oxidoreductase (formate-forming)
   1,2-dihydroxy-5-(methylthio)pent-1-en-3-one + O2 → 4-methylthio-2-oxobutanoate + formate  (cytosol)
   Genes: Pc20g12170

761. AMP:diphosphate phospho-D-ribosyltransferase
   adenine + 5-phospho-alpha-D-ribose 1-diphosphate → AMP + diphosphate  (cytosol)
   Genes: Pc21g11750

762. adenine aminohydrolase
   adenine + H2O → hypoxanthine + NH3  (cytosol)
   Genes: Pc16g10530 or Pc13g10630

763. IMP:diphosphate phospho-D-ribosyltransferase
   hypoxanthine + 5-phospho-alpha-D-ribose 1-diphosphate → IMP + diphosphate  (cytosol)
   Genes: Pc13g05890

764. IMP 1,2-hydrolase (decyclizing)
   5-formamido-1-(5-phospho-D-ribosyl)imidazole-4-carboxamide ⇌ H2O + IMP  (cytosol)
   Genes: Pc22g19100

765. Inosine 5'-monophosphate phosphohydrolase
   H2O + IMP → inosine + phosphate  (cytosol)
   Genes: Pc22g00320

766. S-adenosyl-L-methionine carboxy-lyase [(5-deoxy-5-adenosyl)(3-aminopropyl)methylsulfonium-forming]
   S-adenosyl-L-methionine → CO2 + S-adenosylmethioninamine  (cytosol)
   Genes: Pc21g01250

767. S-adenosylmethioninamine:spermidine 3-aminopropyltransferase
   S-adenosylmethioninamine + spermidine → 5'-S-methyl-5'-thioadenosine + spermine  (cytosol)
   Genes: Pc13g12400

768. S-adenosylmethioninamine:putrescine 3-aminopropyltransferase
   S-adenosylmethioninamine + putrescine → 5'-S-methyl-5'-thioadenosine + spermidine  (cytosol)
   Genes: Pc13g12400

769. spermidine:(acceptor) oxidoreductase
   H2O + O2 + spermidine → trimethylenediamine + 4-aminobutanal + H2O2  (cytosol)
   Genes: Pc21g14310

770. primary-amine oxidase
   trimethylenediamine + H2O + O2 → 3-aminopropanal + H2O2 + NH3  (cytosol)
   Genes: Pc21g04560

771. uroporphyrinogen-III carboxy-lyase
   uroporphyrinogen III → 4 CO2 + coproporphyrinogen III  (cytosol)
   Genes: Pc16g10100

772. L-arginine:tRNA(Arg) ligase (AMP-forming)
   L-arginine + ATP + transfer RNA → L-arginyl-tRNA(Arg) + AMP + diphosphate  (cytosol)
   Genes: Pc12g12720

773. L-tryptophan:tRNA(Trp) ligase (AMP-forming)
   ATP + transfer RNA + L-tryptophan → AMP + diphosphate + L-tryptophanyl-tRNA(Trp)  (mitochondria)
   Genes: Pc12g04630

774. L-isoleucine:tRNA(Ile) ligase (AMP-forming)
   ATP + L-isoleucine + transfer RNA → AMP + L-isoleucyl-tRNA(Ile) + diphosphate  (mitochondria)
   Genes: Pc21g13710

775. L-methionine:tRNAMet ligase (AMP-forming)
   ATP + L-methionine + transfer RNA → AMP + L-methionyl-tRNA(Met) + diphosphate  (mitochondria)
   Genes: Pc13g07310

776. L-tyrosine:tRNA(Tyr) ligase (AMP-forming)
   ATP + transfer RNA + L-tyrosine → AMP + diphosphate + L-tyrosyl-tRNA(Tyr)  (mitochondria)
   Genes: Pc13g07980

777. L-threonine:tRNA(Thr) ligase (AMP-forming)
   ATP + L-threonine + transfer RNA → AMP + diphosphate + L-threonyl-tRNA(Thr)  (mitochondria)
   Genes: Pc21g23230

778. L-glutamine:tRNA(Gln) ligase (AMP-forming)
   ATP + L-glutamine + transfer RNA → AMP + L-glutaminyl-tRNA(Gln) + diphosphate  (mitochondria)
   Genes: Pc13g09720

779. L-glutamate:tRNA(Glu) ligase (AMP-forming)
   ATP + L-glutamate + transfer RNA → AMP + L-glutamyl-tRNA(Glu) + diphosphate  (mitochondria)
   Genes: Pc21g01750

780. L-asparagine:tRNA(Asn) ligase (AMP-forming)
   L-asparagine + ATP + transfer RNA → AMP + L-asparaginyl-tRNA(Asn) + diphosphate  (mitochondria)
   Genes: Pc12g15910

781. L-aspartate:tRNA(Asp) ligase (AMP-forming)
   L-aspartate + ATP + transfer RNA → AMP + L-aspartyl-tRNA(Asp) + diphosphate  (mitochondria)
   Genes: Pc22g21630 or Pc13g08090

782. S-aminomethyldihydrolipoylprotein:(6S)-tetrahydrofolate aminomethyltransferase (ammonia-forming)
   S-aminomethyldihydrolipoyllysine-[H-protein] + tetrahydrofolate → dihydrolipoyllysine-[H-protein] + 5,10-methylenetetrahydrofolate + NH3  (mitochondria)
   Genes: Pc16g07470

783. dihydrolipoylprotein:NAD+ oxidoreductase
   dihydrolipoyllysine-[H-protein] + NAD(+) → lipoyllysine-[H-protein] + NADH  (mitochondria)
   Genes: Pc20g04720

784. glycine:lipoylprotein oxidoreductase (decarboxylating and acceptor-aminomethylating)
   glycine + lipoyllysine-[H-protein] → S-aminomethyldihydrolipoyllysine-[H-protein] + CO2  (mitochondria)
   Genes: Pc14g00390

785. 5-methyltetrahydrofolate:NADP+ oxidoreductase
   5,10-methylenetetrahydrofolate + NADPH → 5-methyltetrahydrofolate + NADP(+)  (mitochondria)
   Genes: Pc15g00480 or Pc21g15910

786. 5,6,7,8-tetrahydrofolate:NADP+ oxidoreductase
   dihydrofolate + NADPH ⇌ NADP(+) + tetrahydrofolate  (mitochondria)
   Genes: Pc13g03650 or Pc20g03140

787. 5,6,7,8-tetrahydrofolate:NADP+ oxidoreductase
   dihydrofolate + NADP(+) ⇌ folates + NADPH  (mitochondria)
   Genes: Pc13g03650 or Pc20g03140

788. isocitrate:NADP+ oxidoreductase (decarboxylating)
   isocitrate + NADP(+) → 2-oxoglutarate + CO2 + NADPH  (mitochondria)
   Genes: Pc20g03610

789. L-isoleucine:2-oxoglutarate aminotransferase
   L-glutamate + 3-methyl-2-oxopentanoate ⇌ 2-oxoglutarate + L-isoleucine  (mitochondria)
   Genes: Pc12g12060 or Pc22g16780 or Pc22g20630 or Pc21g10820 or Pc22g22510

790. succinate-semialdehyde:NADP+ oxidoreductase
   H2O + NADP(+) + succinate semialdehyde → NADPH + succinate  (mitochondria)
   Genes: Pc20g02410 or Pc13g03340 or Pc13g07790

791. NADPH:NAD+ oxidoreductase
   NADH + NADP(+) → NADPH + NAD(+)  (mitochondria)
   Genes: Pc21g18800

792. 3-hydroxyacyl-CoA dehydrogenase
   3-hydroxypentadecanoyl-CoA + NAD(+) → 3-oxopentadecanoyl-CoA + NADH  (mitochondria)
   Genes: Pc13g06830 or Pc19g00460 or Pc19g00500 or Pc21g05290

793. 3-ketoacyl-CoA thiolase
   3-oxopentadecanoyl-CoA + CoA → acetyl-CoA + tridecanoyl-CoA  (mitochondria)
   Genes: Pc13g12930 or Pc21g04680

794. acyl-CoA dehydrogenase
   tridecanoyl-CoA + FAD → trans-tridec-2-enoyl-CoA + FADH2  (mitochondria)
   Genes: Pc12g08530 or Pc14g00140 or Pc21g19000 or Pc20g15640 or Pc22g22700

795. enoyl-CoA hydratase
   trans-tridec-2-enoyl-CoA + H2O ⇌ 3-hydroxytridecanoyl-CoA  (mitochondria)
   Genes: Pc22g21270 or Pc22g20810

796. 3-hydroxyacyl-CoA dehydrogenase
   3-hydroxytridecanoyl-CoA + NAD(+) → 3-oxotridecanoyl-CoA + NADH  (mitochondria)
   Genes: Pc13g06830 or Pc19g00460 or Pc19g00500 or Pc21g05290

797. 3-ketoacyl-CoA thiolase
   3-oxotridecanoyl-CoA + CoA → acetyl-CoA + undecanoyl-CoA  (mitochondria)
   Genes: Pc13g12930 or Pc21g04680

798. acyl-CoA dehydrogenase
   undecanoyl-CoA + FAD → trans-undec-2-enoyl-CoA + FADH2  (mitochondria)
   Genes: Pc12g08530 or Pc14g00140 or Pc21g19000 or Pc20g15640 or Pc22g22700

799. enoyl-CoA hydratase
   trans-undec-2-enoyl-CoA + H2O ⇌ 3-hydroxyundecanoyl-CoA  (mitochondria)
   Genes: Pc22g21270 or Pc22g20810

800. 3-hydroxyacyl-CoA dehydrogenase
   3-hydroxyundecanoyl-CoA + NAD(+) → 3-oxoundecanoyl-CoA + NADH  (mitochondria)
   Genes: Pc13g06830 or Pc19g00460 or Pc19g00500 or Pc21g05290

801. 3-ketoacyl-CoA thiolase
   3-oxoundecanoyl-CoA + CoA → acetyl-CoA + nonanoyl-CoA  (mitochondria)
   Genes: Pc13g12930 or Pc21g04680

802. acyl-CoA dehydrogenase
   nonanoyl-CoA + FAD → trans-non-2-enoyl-CoA + FADH2  (mitochondria)
   Genes: Pc12g08530 or Pc14g00140 or Pc21g19000 or Pc20g15640 or Pc22g22700

803. enoyl-CoA hydratase
   trans-non-2-enoyl-CoA + H2O ⇌ 3-hydroxynonanoyl-CoA  (mitochondria)
   Genes: Pc22g21270 or Pc22g20810

804. 3-hydroxyacyl-CoA dehydrogenase
   3-hydroxynonanoyl-CoA + NAD(+) → 3-oxononanoyl-CoA + NADH  (mitochondria)
   Genes: Pc13g06830 or Pc19g00460 or Pc19g00500 or Pc21g05290

805. 3-ketoacyl-CoA thiolase
   3-oxononanoyl-CoA + CoA → acetyl-CoA + heptanoyl-CoA  (mitochondria)
   Genes: Pc13g12930 or Pc21g04680

806. carnitine O-acetyltransferase
   heptanoyl-CoA + carnitine ⇌ heptanoylcarnitine + CoA  (mitochondria)
   Genes: Pc20g15010

807. acyl-CoA dehydrogenase
   heptanoyl-CoA + FAD → trans-hept-2-enoyl-CoA + FADH2  (mitochondria)
   Genes: Pc12g08530 or Pc14g00140 or Pc21g19000 or Pc20g15640 or Pc22g22700

808. enoyl-CoA hydratase
   trans-hept-2-enoyl-CoA + H2O ⇌ 3-hydroxyheptanoyl-CoA  (mitochondria)
   Genes: Pc22g21270 or Pc22g20810

809. 3-hydroxyacyl-CoA dehydrogenase
   3-hydroxyheptanoyl-CoA + NAD(+) → 3-oxoheptanoyl-CoA + NADH  (mitochondria)
   Genes: Pc13g06830 or Pc19g00460 or Pc19g00500 or Pc21g05290

810. 3-ketoacyl-CoA thiolase
   3-oxoheptanoyl-CoA + CoA → acetyl-CoA + pentanoyl-CoA  (mitochondria)
   Genes: Pc13g12930 or Pc21g04680

811. carnitine O-acetyltransferase
   pentanoyl-CoA + carnitine ⇌ pentanoylcarnitine + CoA  (mitochondria)
   Genes: Pc20g15010

812. acyl-CoA dehydrogenase
   pentanoyl-CoA + FAD → trans-pent-2-enoyl-CoA + FADH2  (mitochondria)
   Genes: Pc12g08530 or Pc14g00140 or Pc21g19000 or Pc20g15640 or Pc22g22700

813. enoyl-CoA hydratase
   trans-pent-2-enoyl-CoA + H2O ⇌ 3-hydroxypentanoyl-CoA  (mitochondria)
   Genes: Pc22g21270 or Pc22g20810

814. 3-hydroxyacyl-CoA dehydrogenase
   3-hydroxypentanoyl-CoA + NAD(+) → 3-oxopentanoyl-CoA + NADH  (mitochondria)
   Genes: Pc13g06830 or Pc19g00460 or Pc19g00500 or Pc21g05290

815. 3-ketoacyl-CoA thiolase
   3-oxopentanoyl-CoA + CoA → acetyl-CoA + propionyl-CoA  (mitochondria)
   Genes: Pc13g12930 or Pc21g04680

816. carnitine O-acetyltransferase
   nonanoyl-CoA + carnitine ⇌ nonanoylcarnitine + CoA  (mitochondria)
   Genes: Pc20g15010

817. carnitine O-acetyltransferase
   undecanoyl-CoA + carnitine ⇌ undecanoylcarnitine + CoA  (mitochondria)
   Genes: Pc20g15010

818. carnitine O-acetyltransferase
   tridecanoyl-CoA + carnitine ⇌ tridecanoylcarnitine + CoA  (mitochondria)
   Genes: Pc20g15010

819. formate:NAD+ oxidoreductase
   formate + NAD(+) → CO2 + NADH  (mitochondria)
   Genes: Pc12g04310 or Pc12g04310

820. ethanol:NAD+ oxidoreductase
   ethanol + NAD(+) ⇌ acetaldehyde + NADH  (mitochondria)
   Genes: Pc22g21400

821. acetaldehyde:NAD+ oxidoreductase
   acetaldehyde + H2O + NAD(+) → acetate + NADH  (mitochondria)
   Genes: Pc06g00180 or Pc14g01040 or Pc14g01080 or Pc22g24860

822. 3-hydroxyacyl-CoA dehydrogenase
   3-hydroxyhexanoyl-CoA + NAD(+) → 3-oxohexanoyl-CoA + NADH  (mitochondria)
   Genes: Pc13g06830 or Pc19g00460 or Pc19g00500 or Pc21g05290

823. 3-ketoacyl-CoA thiolase
   3-oxohexanoyl-CoA + CoA → acetyl-CoA + butyryl-CoA  (mitochondria)
   Genes: Pc13g12930 or Pc21g04680

824. 3-hydroxyacyl-CoA dehydrogenase
   3-hydroxyoctanoyl-CoA + NAD(+) → 3-oxooctanoyl-CoA + NADH  (mitochondria)
   Genes: Pc13g06830 or Pc19g00460 or Pc19g00500 or Pc21g05290

825. 3-ketoacyl-CoA thiolase
   3-oxooctanoyl-CoA + CoA → acetyl-CoA + hexanoyl-CoA  (mitochondria)
   Genes: Pc13g12930 or Pc21g04680

826. acyl-CoA dehydrogenase
   hexanoyl-CoA + FAD → trans-hex-2-enoyl-CoA + FADH2  (mitochondria)
   Genes: Pc12g08530 or Pc14g00140 or Pc21g19000 or Pc20g15640 or Pc22g22700

827. enoyl-CoA hydratase
   trans-hex-2-enoyl-CoA + H2O ⇌ 3-hydroxyhexanoyl-CoA  (mitochondria)
   Genes: Pc22g21270 or Pc22g20810

828. carnitine O-acetyltransferase
   hexanoyl-CoA + carnitine ⇌ hexanoylcarnitine + CoA  (mitochondria)
   Genes: Pc20g15010

829. delta-1-pyrroline-5-carboxylate dehydrogenase
   trans-4-hydroxy-L-proline + NAD(+) → NADH + L-1-pyrroline-3-hydroxy-5-carboxylate  (mitochondria)
   Genes: Pc12g08900 or Pc13g01370 or Pc21g19920

830. phenylethylalcohol:NAD+ oxidoreductase
   NAD(+) + 2-phenylethanol ⇌ NADH + phenylacetaldehyde  (mitochondria)
   Genes: Pc21g09380

831. (1R,2S)-1-hydroxybutane-1,2,4-tricarboxylate:NAD+ oxidoreductase (decarboxylating)
   homoisocitrate + NAD(+) → 2-oxoadipate + CO2 + NADH  (mitochondria)
   Genes: Pc18g05890

832. NAD-dependent aldehyde dehydrogenase
   H2O + lactaldehyde + NAD(+) ⇌ (S)-lactate + NADH  (mitochondria)
   Genes: Pc06g00180 or Pc14g01040 or Pc14g01080 or Pc22g24860

833. (S)-lactate:ferricytochrome-c 2-oxidoreductase
   2 ferricytochrome c + (S)-lactate → 2 ferrocytochrome c + pyruvate  (mitochondria)
   Genes: Pc12g14280 or Pc12g13290

834. pyruvate:2-oxobutanoate acetaldehydetransferase (decarboxylating)
   2-oxobutanoate + pyruvate → acetohydroxybutyrate + CO2  (mitochondria)
   Genes: (Pc13g10120 and Pc22g18410) or Pc20g11440 or Pc22g23110

835. (S)-2-aceto-2-hydroxybutanoate:NADP+ oxidoreductase (isomerizing)
   acetohydroxybutyrate + NADPH → (R)-3-hydroxy-3-methyl-2-oxopentanoate + NADP(+)  (mitochondria)
   Genes: Pc13g15810

836. (R)-2,3-dihydroxy-3-methylpentanoate:NADP+ oxidoreductase (isomerizing)
   (R)-3-hydroxy-3-methyl-2-oxopentanoate + NADPH → (2R,3R)-2,3-dihydroxy-3-methylpentanoate + NADP(+)  (mitochondria)
   Genes: Pc13g15810

837. (R)-2,3-dihydroxy-3-methylpentanoate:NADP+ oxidoreductase (isomerizing)
   (2R,3R)-2,3-dihydroxy-3-methylpentanoate → H2O + 3-methyl-2-oxopentanoate  (mitochondria)
   Genes: Pc22g11360 or Pc13g02430 or Pc22g22710

838. (S)-malate:NADP+ oxidoreductase(oxaloacetate-decarboxylating)
   (S)-malate + NADP(+) → CO2 + NADPH + pyruvate  (mitochondria)
   Genes: Pc13g04510

839. 3-hydroxyacyl-CoA dehydrogenase
   3-hydroxypalmitoyl-CoA + NAD(+) → 3-oxopalmitoyl-CoA + NADH  (mitochondria)
   Genes: Pc13g06830 or Pc19g00460 or Pc19g00500 or Pc21g05290

840. 3-ketoacyl-CoA thiolase
   3-oxopalmitoyl-CoA + CoA → acetyl-CoA + myristoyl-CoA  (mitochondria)
   Genes: Pc13g12930 or Pc21g04680

841. carnitine O-acetyltransferase
   myristoyl-CoA + carnitine ⇌ myristoylcarnitine + CoA  (mitochondria)
   Genes: Pc20g15010

842. acyl-CoA dehydrogenase
   myristoyl-CoA + FAD → trans-tetradec-2-enoyl-CoA + FADH2  (mitochondria)
   Genes: Pc12g08530 or Pc14g00140 or Pc21g19000 or Pc20g15640 or Pc22g22700

843. enoyl-CoA hydratase
   trans-tetradec-2-enoyl-CoA + H2O ⇌ 3-hydroxymyristoyl-CoA  (mitochondria)
   Genes: Pc22g21270 or Pc22g20810

844. 3-hydroxyacyl-CoA dehydrogenase
   3-hydroxymyristoyl-CoA + NAD(+) → 3-oxomyristoyl-CoA + NADH  (mitochondria)
   Genes: Pc13g06830 or Pc19g00460 or Pc19g00500 or Pc21g05290

845. 3-ketoacyl-CoA thiolase
   3-oxomyristoyl-CoA + CoA → acetyl-CoA + lauroyl-CoA  (mitochondria)
   Genes: Pc13g12930 or Pc21g04680

846. carnitine O-acetyltransferase
   lauroyl-CoA + carnitine ⇌ lauroylcarnitine + CoA  (mitochondria)
   Genes: Pc20g15010

847. acyl-CoA dehydrogenase
   lauroyl-CoA + FAD → trans-dodec-2-enoyl-CoA + FADH2  (mitochondria)
   Genes: Pc12g08530 or Pc14g00140 or Pc21g19000 or Pc20g15640 or Pc22g22700

848. enoyl-CoA hydratase
   trans-dodec-2-enoyl-CoA + H2O ⇌ 3-hydroxylauroyl-CoA  (mitochondria)
   Genes: Pc22g21270 or Pc22g20810

849. 3-hydroxyacyl-CoA dehydrogenase
   3-hydroxylauroyl-CoA + NAD(+) → 3-oxolauroyl-CoA + NADH  (mitochondria)
   Genes: Pc13g06830 or Pc19g00460 or Pc19g00500 or Pc21g05290

850. 3-ketoacyl-CoA thiolase
   3-oxolauroyl-CoA + CoA → acetyl-CoA + decanoyl-CoA  (mitochondria)
   Genes: Pc13g12930 or Pc21g04680

851. carnitine O-acetyltransferase
   decanoyl-CoA + carnitine ⇌ decanoylcarnitine + CoA  (mitochondria)
   Genes: Pc20g15010

852. acyl-CoA dehydrogenase
   decanoyl-CoA + FAD → trans-dec-2-enoyl-CoA + FADH2  (mitochondria)
   Genes: Pc12g08530 or Pc14g00140 or Pc21g19000 or Pc20g15640 or Pc22g22700

853. enoyl-CoA hydratase
   trans-dec-2-enoyl-CoA + H2O ⇌ 3-hydroxydecanoyl-CoA  (mitochondria)
   Genes: Pc22g21270 or Pc22g20810

854. 3-hydroxyacyl-CoA dehydrogenase
   3-hydroxydecanoyl-CoA + NAD(+) → 3-oxodecanoyl-CoA + NADH  (mitochondria)
   Genes: Pc13g06830 or Pc19g00460 or Pc19g00500 or Pc21g05290

855. 3-ketoacyl-CoA thiolase
   3-oxodecanoyl-CoA + CoA → acetyl-CoA + octanoyl-CoA  (mitochondria)
   Genes: Pc13g12930 or Pc21g04680

856. carnitine O-acetyltransferase
   octanoyl-CoA + carnitine ⇌ octanoylcarnitine + CoA  (mitochondria)
   Genes: Pc20g15010

857. acyl-CoA dehydrogenase
   octanoyl-CoA + FAD → trans-oct-2-enoyl-CoA + FADH2  (mitochondria)
   Genes: Pc12g08530 or Pc14g00140 or Pc21g19000 or Pc20g15640 or Pc22g22700

858. enoyl-CoA hydratase
   trans-oct-2-enoyl-CoA + H2O ⇌ 3-hydroxyoctanoyl-CoA  (mitochondria)
   Genes: Pc22g21270 or Pc22g20810

859. 3-hydroxyacyl-CoA dehydrogenase
   3-hydroxyicosanoyl-CoA + NAD(+) → 3-oxoicosanoyl-CoA + NADH  (mitochondria)
   Genes: Pc13g06830 or Pc19g00460 or Pc19g00500 or Pc21g05290

860. 3-ketoacyl-CoA thiolase
   3-oxoicosanoyl-CoA + CoA → acetyl-CoA + stearoyl-CoA  (mitochondria)
   Genes: Pc13g12930 or Pc21g04680

861. acyl-CoA dehydrogenase
   stearoyl-CoA + FAD → trans-octadec-2-enoyl-CoA + FADH2  (mitochondria)
   Genes: Pc12g08530 or Pc14g00140 or Pc21g19000 or Pc20g15640 or Pc22g22700

862. enoyl-CoA hydratase
   trans-octadec-2-enoyl-CoA + H2O ⇌ 3-hydroxystearoyl-CoA  (mitochondria)
   Genes: Pc22g21270 or Pc22g20810

863. 3-hydroxyacyl-CoA dehydrogenase
   3-hydroxystearoyl-CoA + NAD(+) → 3-oxostearoyl-CoA + NADH  (mitochondria)
   Genes: Pc13g06830 or Pc19g00460 or Pc19g00500 or Pc21g05290

864. 3-ketoacyl-CoA thiolase
   3-oxostearoyl-CoA + CoA → acetyl-CoA + palmitoyl-CoA  (mitochondria)
   Genes: Pc13g12930 or Pc21g04680

865. carnitine O-acetyltransferase
   palmitoyl-CoA + carnitine ⇌ palmitoylcarnitine + CoA  (mitochondria)
   Genes: Pc20g15010

866. acyl-CoA dehydrogenase
   palmitoyl-CoA + FAD → trans-hexadec-2-enoyl-CoA + FADH2  (mitochondria)
   Genes: Pc12g08530 or Pc14g00140 or Pc21g19000 or Pc20g15640 or Pc22g22700

867. enoyl-CoA hydratase
   trans-hexadec-2-enoyl-CoA + H2O ⇌ 3-hydroxypalmitoyl-CoA  (mitochondria)
   Genes: Pc22g21270 or Pc22g20810

868. carnitine O-acetyltransferase
   stearoyl-CoA + carnitine ⇌ stearoylcarnitine + CoA  (mitochondria)
   Genes: Pc20g15010

869. isocitrate:NAD+ oxidoreductase (decarboxylating)
   isocitrate + NAD(+) → 2-oxoglutarate + CO2 + NADH  (mitochondria)
   Genes: Pc13g11380 and Pc14g01170

870. succinate-semialdehyde:NAD+ oxidoreductase
   H2O + NAD(+) + succinate semialdehyde → NADH + succinate  (mitochondria)
   Genes: Pc20g02410 or Pc13g03340 or Pc13g07790

871. proline dehydrogenase
   NAD(+) + L-proline → NADH + (S)-1-pyrroline-5-carboxylate  (mitochondria)
   Genes: Pc13g01340 or Pc21g19930

872. spontaneous conversion
   H2O + (S)-1-pyrroline-5-carboxylate ⇌ L-glutamate 5-semialdehyde  (mitochondria)

873. (S)-lactaldehyde:NAD+ oxidoreductase
   H2O + lactaldehyde + NAD(+) → (R)-lactate + NADH  (mitochondria)
   Genes: Pc06g00180 or Pc14g01040 or Pc14g01080 or Pc22g24860

874. (R)-lactate:ferricytochrome-c 2-oxidoreductase
   2 ferricytochrome c + (R)-lactate → 2 ferrocytochrome c + pyruvate  (mitochondria)
   Genes: Pc21g11530

875. NAD+ phosphohydrolase
   H2O + NAD(+) → AMP + nicotinamide mononucleotide  (mitochondria)
   Genes: Pc21g16050

876. 5,10-methylenetetrahydrofolate:glycine hydroxymethyltransferase
   glycine + H2O + 5,10-methylenetetrahydrofolate ⇌ L-serine + tetrahydrofolate  (mitochondria)
   Genes: Pc13g05010

877. succinyl-CoA:glycine C-succinyltransferase (decarboxylating)
   glycine + succinyl-CoA → 5-aminolevulinate + CO2 + CoA  (mitochondria)
   Genes: Pc22g13500

878. acyl-CoA dehydrogenase
   pentadecanoyl-CoA + FAD → trans-pentadec-2-enoyl-CoA + FADH2  (mitochondria)
   Genes: Pc12g08530 or Pc14g00140 or Pc21g19000 or Pc20g15640 or Pc22g22700

879. enoyl-CoA hydratase
   trans-pentadec-2-enoyl-CoA + H2O ⇌ 3-hydroxypentadecanoyl-CoA  (mitochondria)
   Genes: Pc22g21270 or Pc22g20810

880. carnitine O-acetyltransferase
   pentadecanoyl-CoA + carnitine ⇌ pentadecanoylcarnitine + CoA  (mitochondria)
   Genes: Pc20g15010

881. diphosphate phosphohydrolase
   H2O + diphosphate → 2 phosphate  (mitochondria)
   Genes: Pc20g07230

882. diphosphate phosphohydrolase
   H2O + diphosphate → 2 phosphate  (cytosol)
   Genes: Pc20g07230

883. ubiquinol oxidase (mitochondrial alternative oxidase (aox))
   0.5 O2 + ubiquinol → H2O + ubiquinone  (mitochondria)
   Genes: Pc12g10440 or Pc18g06440

884. NADH:ubiquinone oxidoreductase
   NADH + ubiquinone → NAD(+) + ubiquinol  (mitochondria)
   Genes: Pc12g15240 and Pc22g09110 and Pc16g10510 and Pc22g09150 and Pc24g03050 and Pc12g08820 and Pc22g11120 and Pc22g01610 and Pc22g06720 and Pc20g00390 and Pc21g14680 and Pc12g12260 and Pc22g20850

885. ATP maintenance
   4.14 ATP + 4.14 H2O → 4.14 ADP + 4.14 phosphate  (cytosol)

886. artificial penicillin synthesis
   ATP + H2O + isopenicillin N → L-2-aminoadipate + AMP + artificial penicillin + diphosphate  (peroxisome)

887. O3-acetyl-L-serine:hydrogen-sulfide
   O-acetyl-L-serine + H2S → acetate + L-cysteine  (mitochondria)
   Genes: Pc20g10940 or Pc21g14890

888. L-cysteine:[ThiI] sulfurtransferase
   L-cysteine + cysteine-[enzyme] → L-alanine + S-sulfanylcysteine-[enzyme]  (mitochondria)
   Genes: Pc13g15700

889. (S)-ureidoglycolate urea-lyase (glyoxylate-forming)
   (-)-ureidoglycolate → glyoxylate + urea  (peroxisome)
   Genes: Pc20g09430

890. L-alanine:glyoxylate aminotransferase
   L-alanine + glyoxylate ⇌ glycine + pyruvate  (peroxisome)
   Genes: Pc16g02790

891. (R)-lactate:NAD+ oxidoreductase
   (R)-lactate + NAD(+) ⇌ NADH + pyruvate  (peroxisome)
   Genes: Pc21g23650

892. acetyl-CoA:glyoxylate C-acetyltransferase (thioester-hydrolysing, carboxymethyl-forming)
   acetyl-CoA + glyoxylate + H2O → CoA + (S)-malate  (peroxisome)
   Genes: Pc20g13550

893. ATP diphosphate-lyase (cyclizing; 3',5'-cyclic-AMP-forming)
   ATP → diphosphate + 3',5'-cyclic AMP  (cytosol)
   Genes: Pc12g11480

894. adenosine 3',5'-phosphate 5'-nucleotidohydrolase
   H2O + 3',5'-cyclic AMP → AMP  (cytosol)
   Genes: Pc16g10380 or Pc16g13410

895. GTP diphosphate-lyase (cyclizing; 3',5'-cyclic-GMP-forming)
   GTP → diphosphate + 3',5'-cyclic GMP  (cytosol)
   Genes: Pc12g11480

896. guanosine 3',5'-cyclic phosphate 5'-nucleotidohydrolase
   H2O + 3',5'-cyclic GMP → GMP  (cytosol)
   Genes: Pc16g10380 or Pc16g13410

897. 3-hydroxypalmitoyl-[acyl-carrier-protein] dehydratase
   3-hydroxybutyryl-[acp] ⇌ trans-but-2-enoyl-[acp] + H2O  (cytosol)
   Genes: Pc14g00740

898. glycolate:NAD+ oxidoreductase
   glycolate + NAD(+) → glyoxylate + NADH  (peroxisome)
   Genes: Pc21g22080

899. glycolate:oxygen 2-oxidoreductase
   glycolate + O2 → glyoxylate + H2O2  (peroxisome)
   Genes: Pc18g01590

900. isocitrate glyoxylate-lyase (succinate-forming)
   isocitrate → glyoxylate + succinate  (peroxisome)
   Genes: Pc22g03660

901. pyrroline-5-carboxylate reductase
   NADPH + L-1-pyrroline-3-hydroxy-5-carboxylate → trans-4-hydroxy-L-proline + NADP(+)  (cytosol)
   Genes: Pc12g13680 or Pc16g08760 or Pc22g23710

902. trans-4-hydroxy-L-proline:NAD+ 5-oxidoreductase
   NADH + L-1-pyrroline-3-hydroxy-5-carboxylate → trans-4-hydroxy-L-proline + NAD(+)  (cytosol)
   Genes: Pc12g13680 or Pc16g08760 or Pc22g23710

903. chitin amidohydrolase
   chitin + H2O → acetate + chitosan  (extracellular)
   Genes: Pc20g02200

904. chitosan N-acetylglucosaminohydrolase
   chitosan + H2O → D-glucosamine  (extracellular)
   Genes: Pc12g07820

905. [1,4-(N-Acetyl-beta-D-glucosaminyl)]n glycanohydrolase
   chitin + H2O → N-acetyl-D-glucosamine  (extracellular)
   Genes: Pc13g00130 or Pc13g09520

906. alpha-L-arabinan arabinofuranohydrolase
   alpha-L-arabinan + H2O → L-arabinose  (extracellular)

907. phenoxymethylpenicillin hydrolase
   H2O + phenoxymethylpenicillin → phenoxymethylpenicilloic acid  (cytosol)

908. GTP 7,8-8,9-dihydrolase
   GTP + H2O → 7,8-dihydroneopterin 3'-triphosphate + formate  (cytosol)
   Genes: Pc20g04620 or Pc21g16300

909. 2-amino-4-hydroxy-6-(erythro-1,2,3-trihydroxypropyl)dihydropteridine triphosphate phosphohydrolase (alkaline optimum)
   7,8-dihydroneopterin 3'-triphosphate → 7,8-dihydroneopterin + 3 phosphate  (cytosol)
   Genes: Pc22g06490 or Pc18g04190

910. 2-amino-4-hydroxy-6-(D-erythro-1,2,3-trihydroxypropyl)-7,8-dihydropteridine glycolaldehyde-lyase
   7,8-dihydroneopterin → 2-amino-6-(hydroxymethyl)-7,8-dihydropteridin-4-ol + glycolaldehyde  (cytosol)
   Genes: Pc22g19630

911. ATP:2-amino-4-hydroxy-6-hydroxymethyl-7,8-dihydropteridine 6'-pyrophosphotransferase
   2-amino-6-(hydroxymethyl)-7,8-dihydropteridin-4-ol + ATP → (2-amino-4-hydroxy-7,8-dihydropteridin-6-yl)methyl trihydrogen diphosphate + AMP  (cytosol)
   Genes: Pc22g19630

912. chitinase
   2 chitin + H2O → chitobiose  (extracellular)
   Genes: Pc13g00130 or Pc13g09520

913. chitobiose N-acetylglucosaminohydrolase
   chitobiose + H2O → 2 N-acetyl-D-glucosamine  (extracellular)
   Genes: Pc20g10360